# Protein export - Escherichia coli O18:K1:H7 IHE3034 (ExPEC)
KEGG pathway eih03060
Organism: Escherichia coli O18:K1:H7 IHE3034 (ExPEC) (Prokaryotes > Bacteria > Enterobacteria > Escherichia)
Projected from a reference pathway through KEGG orthologs, so not all of it need apply to this organism.
Class: Genetic Information Processing > Folding, sorting and degradation

[Genes]
- secY (ECOK1_3718): preprotein translocase, SecY subunit [K03076]
- secE (ECOK1_4457): preprotein translocase subunit secE [K03073]
- secG (ECOK1_3596): preprotein translocase, SecG subunit [K03075]
- secD (ECOK1_0388): protein-export membrane protein SecD [K03072]
- secF (ECOK1_0389): protein-export membrane protein SecF [K03074]
- yajC (ECOK1_0387): preprotein translocase, YajC subunit [K03210]
- ECOK1_4154: inner membrane protein OxaA [K03217]
- secA (ECOK1_0099): preprotein translocase, SecA subunit [K03070; EC 7.4.2.8]
- secB (ECOK1_4053): protein-export chaperone SecB [K03071]
- secM (ECOK1_0098): secretion monitor protein [K13301]
- ffh (ECOK1_2955): signal recognition particle protein [K03106; EC 3.6.5.4]
- ftsY (ECOK1_3893): cell division protein FtsY [K03110]
- tatA (ECOK1_4307): twin arginine-targeting protein translocase TatA [K03116]
- tatB (ECOK1_4308): twin arginine-targeting protein translocase TatB [K03117]
- tatC (ECOK1_4309): twin arginine-targeting protein translocase TatC [K03118]
- ECOK1_0637: twin arginine-targeting protein translocase, TatA/E family [K03425]
- lepB (ECOK1_2912): signal peptidase I [K03100; EC 3.4.21.89]
- lspA (ECOK1_0023): signal peptidase II [K03101; EC 3.4.23.36]
